B3M02 (sirno/niche_expansion_data): Aromatic Acid Breakdown
Organism: an organism or community that the file does not name
3 reactions and 6 genes.
The model file names no subsystems; reactions are grouped by the subsystem or pathway that their identifiers have in BiGG, VMH, KEGG or MetaCyc, so a group may be only a fragment of its pathway.

1. HPA permease (3HOXPACt2pp)
   H+ [periplasm] + 3 Hydroxyphenylacetic acid [periplasm] → H+ [cytosol] + 3 Hydroxyphenylacetic acid [cytosol]
   Genes: SEED_fig_6666666_336701_peg_1696

2. HPA monooxygenase (3HPAOX), EC 1.14.14.9
   H+ + Nicotinamide adenine dinucleotide - reduced + O2 + 3 Hydroxyphenylacetic acid → H2O + Nicotinamide adenine dinucleotide + 3-4-Dihydroxyphenylacetate  (cytosol)
   Genes: SEED_fig_6666666_336701_peg_867

3. Phenylacetic acid transport via outer membrane porin (PACt1)
   Phenylacetic acid [extracellular space] ⇌ Phenylacetic acid [periplasm]
   Genes: SEED_fig_6666666_336701_peg_1379 or SEED_fig_6666666_336701_peg_2118 or SEED_fig_6666666_336701_peg_739 or SEED_fig_6666666_336701_peg_865

Genes: SEED_fig_6666666_336701_peg_1696, SEED_fig_6666666_336701_peg_867, SEED_fig_6666666_336701_peg_1379, SEED_fig_6666666_336701_peg_2118, SEED_fig_6666666_336701_peg_739, SEED_fig_6666666_336701_peg_865